Pathway: Oxidative phosphorylation - Pseudonocardia sp. AL041005-10
KEGG pathway psea00190
Organism: Pseudonocardia sp. AL041005-10 (Prokaryotes > Bacteria > Actinomycetota > Pseudonocardia)
The steps and any description are KEGG's general ones. This genome's genes are matched to them by orthology.
Class: Metabolism > Energy metabolism

Reactions:
Succinate + Quinone => Fumarate + Hydroquinone. Quinone + Succinate <=> Hydroquinone + Fumarate (R02164, EC 1.3.5.1). Catalysed by succinate dehydrogenase flavoprotein subunit: sdhA (WY02_08730); succinate dehydrogenase iron-sulfur subunit: WY02_08725, WY02_08745; succinate dehydrogenase cytochrome b subunit: WY02_08755.
Ubiquinone + NADH + H+ => Ubiquinol + NAD+. Ubiquinone + NADH + H+ + 4 H+ <=> Ubiquinol + NAD+ + 4 H+ (R11945, EC 7.1.1.2). Catalysed by NADH-quinone oxidoreductase subunit A: WY02_12960; NADH-quinone oxidoreductase subunit B: WY02_12955; NADH-quinone oxidoreductase subunit C: WY02_12950; NADH-quinone oxidoreductase subunit D: WY02_12945; NADH-quinone oxidoreductase subunit E: WY02_12940; NADH-quinone oxidoreductase subunit F: WY02_02460, WY02_12935; NADH-quinone oxidoreductase subunit G: WY02_12930; NADH-quinone oxidoreductase subunit H: WY02_12925; NADH-quinone oxidoreductase subunit I: WY02_12920; NADH-quinone oxidoreductase subunit J: WY02_12915; NADH-quinone oxidoreductase subunit K: WY02_12910; NADH-quinone oxidoreductase subunit M: WY02_12900; NADH-quinone oxidoreductase subunit N: WY02_12895.

Other genes on the map:
WY02_14845: hypothetical protein [K03885; EC 1.6.5.9]
WY02_22880: NADH dehydrogenase [K03885; EC 1.6.5.9]
WY02_06785: menaquinol-cytochrome C reductase [K03890; EC 7.1.1.8]
WY02_07885: menaquinol-cytochrome C reductase [K03891; EC 7.1.1.8]
WY02_06780: menaquinol-cytochrome C reductase [K03891; EC 7.1.1.8]
WY02_03320: protoheme IX farnesyltransferase [K02257; EC 2.5.1.141]
WY02_05880: cytochrome C oxidase subunit IV [K27109; EC 7.1.1.9]
WY02_06795: cytochrome B [K02276; EC 7.1.1.9]
WY02_22275: cytochrome C oxidase subunit 1 [K02274; EC 7.1.1.9]
WY02_05885: cytochrome C oxidase subunit II [K02275; EC 7.1.1.9]
WY02_03290: cytochrome C oxidase [K02259; EC 1.17.99.9]
WY02_26680: cytochrome BD ubiquinol oxidase subunit I [K00425; EC 7.1.1.7]
WY02_26675: cytochrome C oxidase assembly protein [K00426; EC 7.1.1.7]
WY02_01780: cytochrome C oxidase assembly protein [K00426; EC 7.1.1.7]
WY02_10840: ATP synthase F0F1 subunit alpha [K02111; EC 7.1.2.2, 7.2.2.1]
WY02_10830: ATP F0F1 synthase subunit beta [K02112; EC 7.1.2.2, 7.2.2.1]
WY02_10835: ATP synthase F0F1 subunit gamma [K02115]
WY02_10825: ATP synthase F0F1 subunit epsilon [K02114]
WY02_10860: ATP synthase subunit A [K02108]
WY02_10850: ATP synthase F0F1 subunit B [K02109]
WY02_10855: ATP F0F1 synthase subunit C [K02110]
WY02_08235: inorganic pyrophosphatase [K01507; EC 3.6.1.1]
WY02_20220: polyphosphate kinase [K22468; EC 2.7.4.34]

Modules complete in this genome:
Cytochrome c oxidase, prokaryotes (M00155)
